Organism: Mus musculus
Category: Metabolite Pathway / Metabolic
Propagated by homology from SMP0017528

Steps:
1. NADH + Dihydroxyacetone phosphate + Hydrogen Ion => NAD + Glycerol 3-phosphate; catalyst: Glycerol-3-phosphate dehydrogenase [NAD(+)], cytoplasmic (Gpd1)
2. Pentadecanoyl-CoA + Glycerol 3-phosphate => Coenzyme A + LPA(15:0/0:0); catalyst: Glycerol-3-phosphate acyltransferase 1, mitochondrial (Gpam)
3. Transport: LPA(15:0/0:0) [Mitochondrial Outer Membrane] => LPA(15:0/0:0) [Endoplasmic Reticulum Membrane]
4. LPA(15:0/0:0) + Eicosatetraenoyl-CoA => Coenzyme A + PA(15:0/20:4(8Z,11Z,14Z,17Z)); catalyst: 1-acyl-sn-glycerol-3-phosphate acyltransferase beta (Agpat2)
5. Water + PA(15:0/20:4(8Z,11Z,14Z,17Z)) => DG(15:0/20:4(8Z,11Z,14Z,17Z)/0:0) + Phosphate; catalyst: Phosphatidate phosphatase LPIN1 (Lpin1)
6. DG(15:0/20:4(8Z,11Z,14Z,17Z)/0:0) + Adrenoyl-CoA => Coenzyme A + TG(15:0/20:4(8Z,11Z,14Z,17Z)/22:4(7Z,10Z,13Z,16Z)); catalyst: Diacylglycerol O-acyltransferase 1 (Dgat1)

Linked pathways:
Glycolysis via Dihydroxyacetone phosphate

Proteins:
Diacylglycerol O-acyltransferase 1 (Dgat1, Q9Z2A7); Glycerol-3-phosphate acyltransferase 1, mitochondrial (Gpam, Q61586); Phosphatidate phosphatase LPIN1 (Lpin1, Q91ZP3); 1-acyl-sn-glycerol-3-phosphate acyltransferase beta (Agpat2, Q8K3K7); Glycerol-3-phosphate dehydrogenase [NAD(+)], cytoplasmic (Gpd1, P13707)

Metabolites:
Adrenoyl-CoA; Coenzyme A; DG(15:0/20:4(8Z,11Z,14Z,17Z)/0:0); Dihydroxyacetone phosphate; Eicosatetraenoyl-CoA; Glycerol 3-phosphate; Hydrogen Ion; LPA(15:0/0:0); NAD; NADH; PA(15:0/20:4(8Z,11Z,14Z,17Z)); Pentadecanoyl-CoA; Phosphate; TG(15:0/20:4(8Z,11Z,14Z,17Z)/22:4(7Z,10Z,13Z,16Z)); Water

Summary:
A triglyceride (TG, triacylglycerol, TAG, or triacylglyceride) is an ester derived from glycerol and three fatty acids. Triglycerides are the main constituents of body fat in humans and other animals, as well as vegetable fat. They are also present in the blood to enable the bidirectional transference of adipose fat and blood glucose from the liver, and are a major component of human skin oils (Wikipedia). De novo biosynthesis of triglycerides is also known as the phosphatidic acid pathway, and it is mainly associated with the liver and adipose tissue. All membrane-localized enzymes are coloured dark green in the image. First, dihydroxyacetone phosphate (or glycerone phosphate) from glycolysis is used by the cytosolic enzyme glycerol-3-phosphate dehydrogenase [NAD(+)] to synthesize sn-glycerol 3-phosphate. Second, the mitochondrial outer membrane enzyme glycerol-3-phosphate acyltransferase esterifies an acyl-group to the sn-1 position of sn-glycerol 3-phosphate to form 1-acyl-sn-glycerol 3-phosphate (lysophosphatidic acid or LPA). The next three steps are localized to the endoplasmic reticulum membrane. The enzyme 1-acyl-sn-glycerol-3-phosphate acyltransferase converts LPA into phosphatidic acid (1,2-diacyl-sn-glycerol 3-phosphate) by esterifying an acyl-group to the sn-2 position of the glycerol backbone. Next, magnesium-dependent phosphatidate phosphatase catalyzes the conversion of phosphatidic acid into diacylglycerol. Last, the enzyme diacylglycerol O-acyltransferase synthesizes triacylglycerol from diacylglycerol and a fatty acyl-CoA.

References:
PMID 8944226, PMID 3027100, PMID 3755721, PMID 3015943, PMID 11792863, PMID 11138012, PMID 16141072

Pathway: De Novo Triacylglycerol Biosynthesis TG(15:0/20:4(8Z,11Z,14Z,17Z)/22:4(7Z,10Z,13Z,16Z)) (SMP0065061, PW066071)